A KEGG organism pathway
Organism: Georhizobium profundi (Prokaryotes > Bacteria > Alphaproteobacteria > Georhizobium)
Genes are placed on KEGG's reference pathway by orthology. The organism may not use every step.

Reaction sequence 1
(1) D-Fructose 6-phosphate => D-Glucosamine 6-phosphate. L-Glutamine + D-Fructose 6-phosphate <=> L-Glutamate + D-Glucosamine 6-phosphate (R00768, EC 2.6.1.16). Catalysed by glutamine---fructose-6-phosphate transaminase (isomerizing): glmS (D5400_15640).
(2) D-Glucosamine 6-phosphate => alpha-D-Glucosamine 1-phosphate. alpha-D-Glucosamine 1-phosphate <=> D-Glucosamine 6-phosphate (R02060, EC 5.4.2.10). Catalysed by phosphoglucosamine mutase: D5400_19220.
(3) alpha-D-Glucosamine 1-phosphate => N-Acetyl-alpha-D-glucosamine 1-phosphate. Acetyl-CoA + alpha-D-Glucosamine 1-phosphate <=> CoA + N-Acetyl-alpha-D-glucosamine 1-phosphate (R05332, EC 2.3.1.157). Catalysed by bifunctional UDP-N-acetylglucosamine pyrophosphorylase / glucosamine-1-phosphate N-acetyltransferase: glmU (D5400_15645).
(4) N-Acetyl-alpha-D-glucosamine 1-phosphate => UDP-N-acetyl-alpha-D-glucosamine. UTP + N-Acetyl-alpha-D-glucosamine 1-phosphate <=> Diphosphate + UDP-N-acetyl-alpha-D-glucosamine (R00416, EC 2.7.7.23). Catalysed by bifunctional UDP-N-acetylglucosamine pyrophosphorylase / glucosamine-1-phosphate N-acetyltransferase: glmU.
(5) UDP-N-acetyl-alpha-D-glucosamine => UDP-N-acetyl-3-(1-carboxyvinyl)-D-glucosamine. Phosphoenolpyruvate + UDP-N-acetyl-alpha-D-glucosamine <=> UDP-N-acetyl-3-(1-carboxyvinyl)-D-glucosamine + Orthophosphate (R00660, EC 2.5.1.7). Catalysed by UDP-N-acetylglucosamine 1-carboxyvinyltransferase: murA (D5400_05620).
(6) UDP-N-acetyl-3-(1-carboxyvinyl)-D-glucosamine => UDP-N-acetylmuramate. UDP-N-acetylmuramate + NAD+ <=> UDP-N-acetyl-3-(1-carboxyvinyl)-D-glucosamine + NADH + H+ (R03191, EC 1.3.1.98). Catalysed by UDP-N-acetylmuramate dehydrogenase: murB (D5400_08355). Alternatively: UDP-N-acetylmuramate + NADP+ <=> UDP-N-acetyl-3-(1-carboxyvinyl)-D-glucosamine + NADPH + H+ (R03192, EC 1.3.1.98). Catalysed by UDP-N-acetylmuramate dehydrogenase: murB.

Reaction sequence 2
(1) D-Glucose 1-phosphate => dTDP-glucose. dTTP + D-Glucose 1-phosphate <=> Diphosphate + dTDP-glucose (R02328, EC 2.7.7.24). Catalysed by glucose-1-phosphate thymidylyltransferase: rfbA (D5400_06220), rfbA (D5400_15735).
(2) dTDP-glucose => dTDP-4-oxo-6-deoxy-D-glucose. dTDP-glucose <=> dTDP-4-oxo-6-deoxy-D-glucose + H2O (R06513, EC 4.2.1.46). Catalysed by dTDP-glucose 4,6-dehydratase: rfbB (D5400_06210), rfbB (D5400_15745).
(3) dTDP-4-oxo-6-deoxy-D-glucose <=> dTDP-4-dehydro-beta-L-rhamnose (R06514, EC 5.1.3.13). Catalysed by dTDP-4-dehydrorhamnose 3,5-epimerase: rfbC (D5400_06215), rfbC (D5400_15740).
(4) dTDP-4-dehydro-beta-L-rhamnose => dTDP-L-rhamnose. dTDP-L-rhamnose + NADP+ <=> dTDP-4-dehydro-beta-L-rhamnose + NADPH + H+ (R02777, EC 1.1.1.133). Catalysed by dTDP-4-dehydrorhamnose reductase: rfbD (D5400_15750).

Reaction sequence 3
(1) alpha-D-Glucose => alpha-D-Glucose 6-phosphate. ATP + alpha-D-Glucose <=> ADP + alpha-D-Glucose 6-phosphate (R01786, EC 2.7.1.2). Catalysed by glucokinase: D5400_00290.
(2) alpha-D-Glucose 6-phosphate => D-Glucose 1-phosphate. D-Glucose 1-phosphate <=> alpha-D-Glucose 6-phosphate (R00959, EC 5.4.2.2). Catalysed by phosphoglucomutase: D5400_07405.
(3) D-Glucose 1-phosphate => UDP-glucose. UTP + D-Glucose 1-phosphate <=> Diphosphate + UDP-glucose (R00289, EC 2.7.7.9). Catalysed by UTP--glucose-1-phosphate uridylyltransferase: D5400_16230, galU (D5400_19600).

Reaction sequence 4
(1) UDP-glucose => UDP-glucuronate. UDP-glucose + H2O + 2 NAD+ <=> UDP-glucuronate + 2 NADH + 2 H+ (R00286, EC 1.1.1.22). Catalysed by UDPglucose 6-dehydrogenase: D5400_06225.
(2) UDP-glucuronate <=> UDP-D-galacturonate (R01385, EC 5.1.3.6). Catalysed by UDP-glucuronate 4-epimerase: D5400_17910.

Reaction sequence 5
(1) UDP-glucose <=> UDP-alpha-D-galactose (R00291, EC 5.1.3.2). Catalysed by UDP-glucose 4-epimerase: D5400_03550, galE (D5400_03835), D5400_06205.
(2) UDP-alpha-D-galactose <=> UDP-alpha-D-galactofuranose (R00505, EC 5.4.99.9). Catalysed by UDP-galactopyranose mutase: glf (D5400_20110).

Reaction sequence 6 (genes listed for only part of it)
(1) D-Fructose 6-phosphate <=> D-Mannose 6-phosphate. Reaction R00772. No gene is listed for this step.
(2) D-Mannose 6-phosphate <=> D-Mannose 1-phosphate (R01818, EC 5.4.2.8). Catalysed by phosphomannomutase: D5400_06295.
(3) D-Mannose 1-phosphate => GDP-mannose. GTP + D-Mannose 1-phosphate <=> Diphosphate + GDP-mannose (R00885, EC 2.7.7.13). Catalysed by mannose-1-phosphate guanylyltransferase: D5400_06300.

Reaction sequence 7 (genes listed for only part of it)
(1) Sedoheptulose 7-phosphate <=> D-glycero-beta-D-manno-Heptose 7-phosphate (R05645, EC 5.3.1.28). Catalysed by D-sedoheptulose 7-phosphate isomerase: D5400_08920.
(2) D-glycero-beta-D-manno-Heptose 7-phosphate => D-glycero-beta-D-manno-Heptose 1,7-bisphosphate. ATP + D-glycero-beta-D-manno-Heptose 7-phosphate <=> ADP + D-glycero-beta-D-manno-Heptose 1,7-bisphosphate (R05646, EC 2.7.1.167). Catalysed by D-beta-D-heptose 7-phosphate kinase / D-beta-D-heptose 1-phosphate adenosyltransferase: hldE (D5400_08675).
(3) D-glycero-beta-D-manno-Heptose 1,7-bisphosphate => D-glycero-beta-D-manno-Heptose 1-phosphate. D-glycero-beta-D-manno-Heptose 1,7-bisphosphate + H2O <=> D-glycero-beta-D-manno-Heptose 1-phosphate + Orthophosphate (R05647, EC 3.1.3.82). Catalysed by D-glycero-D-manno-heptose 1,7-bisphosphate phosphatase: D5400_08925.
(4) D-glycero-beta-D-manno-Heptose 1-phosphate => ADP-D-glycero-beta-D-manno-heptose. ATP + D-glycero-beta-D-manno-Heptose 1-phosphate <=> Diphosphate + ADP-D-glycero-beta-D-manno-heptose (R05644, EC 2.7.7.70). Catalysed by D-beta-D-heptose 7-phosphate kinase / D-beta-D-heptose 1-phosphate adenosyltransferase: hldE.
(5) ADP-D-glycero-beta-D-manno-heptose => ADP-L-glycero-beta-D-manno-heptose. Reaction R05176. No gene is listed for this step.

Reaction sequence 8 (genes listed for only part of it)
(1) D-Ribulose 5-phosphate => D-Arabinose 5-phosphate. D-Arabinose 5-phosphate <=> D-Ribulose 5-phosphate (R01530, EC 5.3.1.13). Catalysed by arabinose-5-phosphate isomerase: D5400_19590.
(2) D-Arabinose 5-phosphate => 3-Deoxy-D-manno-octulosonate 8-phosphate. 3-Deoxy-D-manno-octulosonate 8-phosphate + Orthophosphate <=> Phosphoenolpyruvate + D-Arabinose 5-phosphate + H2O (R03254, EC 2.5.1.55). Catalysed by 2-dehydro-3-deoxyphosphooctonate aldolase (KDO 8-P synthase): D5400_13455.
(3) 3-Deoxy-D-manno-octulosonate 8-phosphate => 3-Deoxy-D-manno-octulosonate. Reaction R03350. No gene is listed for this step.
(4) 3-Deoxy-D-manno-octulosonate => CMP-3-deoxy-D-manno-octulosonate. CTP + 3-Deoxy-D-manno-octulosonate <=> Diphosphate + CMP-3-deoxy-D-manno-octulosonate (R03351, EC 2.7.7.38). Catalysed by 3-deoxy-manno-octulosonate cytidylyltransferase (CMP-KDO synthetase): D5400_01395.

Reaction sequence 9 (genes listed for only part of it)
(1) UDP-N-acetyl-alpha-D-glucosamine => UDP-2-acetamido-2,6-dideoxy-beta-L-arabino-hexos-4-ulose. UDP-N-acetyl-alpha-D-glucosamine <=> UDP-2-acetamido-2,6-dideoxy-beta-L-arabino-hexos-4-ulose + H2O (R09697, EC 4.2.1.115). Catalysed by UDP-N-acetylglucosamine 4,6-dehydratase: pseB (D5400_05895).
(2) UDP-2-acetamido-2,6-dideoxy-beta-L-arabino-hexos-4-ulose => UDP-4-amino-4,6-dideoxy-N-acetyl-beta-L-altrosamine. Reaction R09825. No gene is listed for this step.
(3) UDP-4-amino-4,6-dideoxy-N-acetyl-beta-L-altrosamine => UDP-2,4-bis(acetamido)-2,4,6-trideoxy-beta-L-altropyranose. Reaction R09842. No gene is listed for this step.
(4) UDP-2,4-bis(acetamido)-2,4,6-trideoxy-beta-L-altropyranose => 2,4-Bis(acetamido)-2,4,6-trideoxy-beta-L-altropyranose. UDP-2,4-bis(acetamido)-2,4,6-trideoxy-beta-L-altropyranose + H2O <=> 2,4-Bis(acetamido)-2,4,6-trideoxy-beta-L-altropyranose + UDP (R09834, EC 3.6.1.57). Catalysed by UDP-2,4-diacetamido-2,4,6-trideoxy-beta-L-altropyranose hydrolase: pseG (D5400_05880).
(5) 2,4-Bis(acetamido)-2,4,6-trideoxy-beta-L-altropyranose => Pseudaminic acid. Reaction R09841. No gene is listed for this step.
(6) Pseudaminic acid => CMP-pseudaminic acid. Pseudaminic acid + CTP <=> CMP-pseudaminic acid + Diphosphate (R09843, EC 2.7.7.81). Catalysed by pseudaminic acid cytidylyltransferase: pseF (D5400_05885).

Reaction sequence 10 (genes listed for only part of it)
(1) 1,6-Anhydro-N-acetyl-beta-muramate => N-Acetylmuramic acid 6-phosphate. ATP + 1,6-Anhydro-N-acetyl-beta-muramate + H2O <=> ADP + N-Acetylmuramic acid 6-phosphate (R12755, EC 2.7.1.170). Catalysed by anhydro-N-acetylmuramic acid kinase: D5400_11815.
(2) N-Acetylmuramic acid 6-phosphate => N-Acetylmuramate. Reaction R11785. No gene is listed for this step.
(3) N-Acetylmuramate => N-Acetylmuramic acid alpha-1-phosphate. N-Acetylmuramate + ATP <=> N-Acetylmuramic acid alpha-1-phosphate + ADP (R11024, EC 2.7.1.221). Catalysed by N-acetylmuramate 1-kinase: tsaE (D5400_02450).
(4) N-Acetylmuramic acid alpha-1-phosphate => UDP-N-acetylmuramate. N-Acetylmuramic acid alpha-1-phosphate + UTP <=> UDP-N-acetylmuramate + Diphosphate (R11025, EC 2.7.7.99). Catalysed by N-acetyl-alpha-D-muramate 1-phosphate uridylyltransferase: D5400_02445.

Reaction sequence 11 (genes listed for only part of it)
(1) Sedoheptulose 7-phosphate <=> D-glycero-alpha-D-manno-Heptose 7-phosphate (R09769, EC 5.3.1.28). Catalysed by D-sedoheptulose 7-phosphate isomerase: D5400_08920.
(2) D-glycero-alpha-D-manno-Heptose 7-phosphate => D-glycero-alpha-D-manno-Heptose 1,7-bisphosphate. Reaction R09770. No gene is listed for this step.
(3) D-glycero-alpha-D-manno-Heptose 1,7-bisphosphate => D-glycero-alpha-D-manno-Heptose 1-phosphate. D-glycero-alpha-D-manno-Heptose 1,7-bisphosphate + H2O <=> D-glycero-alpha-D-manno-Heptose 1-phosphate + Orthophosphate (R09771, EC 3.1.3.83). Catalysed by D-glycero-D-manno-heptose 1,7-bisphosphate phosphatase: D5400_08925.
(4) D-glycero-alpha-D-manno-Heptose 1-phosphate => GDP-D-glycero-alpha-D-manno-heptose. Reaction R09772. No gene is listed for this step.

Further reactions
  UDP-glucuronate => UDP-D-xylose. UDP-glucuronate <=> UDP-D-xylose + CO2 (R01384, EC 4.1.1.35). Catalysed by UDP-glucuronate decarboxylase: D5400_17595.
  alpha-D-Glucose 6-phosphate <=> D-Fructose 6-phosphate (R13199, EC 5.3.1.9). Catalysed by glucose-6-phosphate isomerase: D5400_05210.
  UDP-glucose => UDP-6-sulfoquinovose. UDP-glucose + Sulfite <=> UDP-6-sulfoquinovose + H2O (R05775, EC 3.13.1.1). Catalysed by UDP-sulfoquinovose synthase: D5400_19275.
  UDP-L-arabinose <=> UDP-L-arabinofuranose (R09009, EC 5.4.99.9). Catalysed by UDP-galactopyranose mutase: glf.
  N-Acetyl-D-glucosamine => N-Acetyl-alpha-D-glucosamine 1-phosphate. N-Acetyl-D-glucosamine + ATP <=> N-Acetyl-alpha-D-glucosamine 1-phosphate + ADP (R08968, EC 2.7.1.162, 2.7.1.-). Catalysed by N-acetylmuramate 1-kinase: tsaE.
  D-Fructose => D-Fructose 6-phosphate. ATP + D-Fructose <=> ADP + D-Fructose 6-phosphate (R00760, EC 2.7.1.4). Catalysed by fructokinase: D5400_00520, D5400_05205.

The pathway described above: Biosynthesis of nucleotide sugars - Georhizobium profundi
KEGG pathway abaw01250
Class: Pathway map

Modules complete in this genome
  UDP-Glc biosynthesis, Glc => UDP-Glc (M00549)
  dTDP-L-Rha biosynthesis, Glc-1P => dTDP-L-Rha (M00793)
  UDP-GlcNAc biosynthesis, prokaryotes, Fru-6P => UDP-GlcNAc (M00909)
  UDP-MurNAc biosynthesis, Fru-6P => UDP-MurNAc (M00995)
  UDP-GlcA/GalA biosynthesis, UDP-Glc => UDP-GlcA => UDP-GalA (M00999)
  UDP-Galf biosynthesis, UDP-Glc => UDP-Galf (M01004)
  GDP-Man biosynthesis, Fru-6P => GDP-Man (M01000)
